EMBL GEMs Algibacter alginicilyticus HZ22, a genome-scale metabolic model of Algibacter alginicilyticus HZ22: subsystems with one or two reactions
The model file names no subsystems; reactions are grouped by the subsystem or pathway that their identifiers have in BiGG, VMH, KEGG or MetaCyc, so a group may be only a fragment of its pathway.

Ubiquinone and other terpenoid-quinone biosynthesis
1. 2 succinyl 6 hydroxy 2 4 cyclohexadiene 1 carboxylate synthase (2S6HCCi), EC 2.2.1.9, 2.5.1.64, 4.1.1.71
   2-Oxoglutarate + H+ + Isochorismate => 2-Succinyl-6-hydroxy-2,4-cyclohexadiene-1-carboxylate + CO2 + Pyruvate  (cytosol)
   Genes: WP_054724064.1

Tyrosine metabolism
1. 4 carboxy 2 hydroxymuconate 6 semialdehyde dehydrogenase (4C2HM6SADH), EC 1.2.1.60
   H2O + NAD+ + 2-Hydroxy-5-carboxymethylmuconate-Semialdehyde => 2 H+ + NADH + 5-Carboxymethyl-2-hydroxymuconate  (cytosol)
2. 2-hydroxyhepta-2,4-diene-1,7-dioate isomerase (HHDDI)
   2-Hydroxyhepta-2-4-dienedioate <=> 2-Oxohept-3-ene-1,7-dioate  (cytosol)
   Genes: WP_054725941.1

Fatty Acid Degradation
1. Acyl-CoA dehydrogenase (butanoyl-CoA) (ACOAD1), EC 1.3.99.2
   Crotonoyl-CoA + H+ + NADH => Butanoyl-CoA + NAD+  (cytosol)
   Genes: WP_054726912.1 or WP_054729449.1
2. Acyl-CoA dehydrogenase (hexanoyl-CoA) (ACOAD2), EC 1.3.1.44
   H+ + Trans-Hex-2-enoyl-CoA + NADH => Hexanoyl-CoA (n-C6:0CoA) + NAD+  (cytosol)
   Genes: WP_054729449.1

Nucleotides
1. Adenylate kinase (d form) (ADKd)
   DAMP + DATP <=> 2 DADP  (cytosol)
   Genes: WP_082379423.1
2. Sulfate adenylyltransferase (SADT), EC 2.7.7.4
   ATP + H+ + Sulfate => Adenosine 5'-phosphosulfate + Diphosphate  (cytosol)
   Genes: WP_054726703.1 and WP_054726706.1

IMP Biosynthesis
1. Phosphoribosylaminoimidazole carboxylase (AIRCr), EC 4.1.1.21
   5-amino-1-(5-phospho-D-ribosyl)imidazole + CO2 <=> 5-amino-1-(5-phospho-D-ribosyl)imidazole-4-carboxylate + H+  (cytosol)
   Genes: WP_054726266.1 and WP_054731243.1

Glycerolipid metabolism
1. Alcohol dehydrogenase  glycerol  NADP (ALCD19y), EC 1.1.1.72
   D-Glyceraldehyde + H+ + NADPH => Glycerol + NADP+  (cytosol)
   Genes: WP_054728314.1
2. D-Glyceraldehyde dehydrogenase (GLYALDDr), EC 1.2.1.3
   D-Glyceraldehyde + H2O + NAD+ => (R)-Glycerate + 2 H+ + NADH  (cytosol)
   Genes: WP_054730407.1

Tryptophan metabolism
1. Aldehyde dehydrogenase (indole-3-acetaldehyde, NAD) (ALDD20x), EC 1.2.1.3
   H2O + NAD+ + Indole 3 acetaldehyde => 2 H+ + NADH + Indole 3 acetate  (cytosol)
   Genes: WP_054730407.1
2. Tryptophan transaminase (TRPTA), EC 2.6.1.27
   2-Oxoglutarate + L-Tryptophan <=> L-Glutamate + Indolepyruvate  (cytosol)
   Genes: WP_054725462.1 or WP_054727332.1

Starch metabolism
1. Amylose hydrolysis by alpha-1,4-amylase (AMYLe)
   199 H2O + Amylose (n=300 repeat units, alpha-1,4-glc) => 100 D-Glucose + 100 Maltose  (extracellular space)
   Genes: WP_054725896.1

Phenylalanine, tyrosine and tryptophan biosynthesis
1. Anthranilate synthase 2 (ANS2), EC 4.1.3.27
   Chorismate + Ammonium => Anthranilate + H+ + H2O + Pyruvate  (cytosol)
   Genes: WP_054730148.1 and WP_054730150.1

Carbohydrates and related molecules
1. Arabinose reductase (ARABRr), EC 1.1.1.2, 1.1.1.21
   L-Arabinose + H+ + NADPH <=> NADP+ + L Arabinitol  (cytosol)
   Genes: WP_054730688.1
2. Methyl cis aconitase (MCA)
   2-Methylcitrate <=> Methylisocitrate  (cytosol)

Starch and sucrose metabolism
1. Beta-glucosidase (BGLA), EC 3.2.1.74
   H2O + Cellobiose => 2 D-Glucose  (cytosol)
   Genes: WP_082379269.1
2. Alpha glucosidase (MALT), EC 3.2.1.20
   H2O + Maltose => 2 D-Glucose  (cytosol)
   Genes: WP_054725896.1

Transport, ABC system
1. Choline sulfate ABC transporter (CHOLSabc)
   ATP [cytosol] + H2O [cytosol] + Choline sulfate [periplasm] => ADP [cytosol] + H+ [cytosol] + Phosphate [cytosol] + Choline sulfate [cytosol]

Alternate Carbon and Nitrogen source, Amines and Polyamines Metabolism
1. CHOLINE-SULFATASE-RXN (CHOLSH), EC 3.1.6.6
   H2O + Choline sulfate => Choline + H+ + Sulfate  (cytosol)
   Genes: WP_054725236.1

Membrane bioenergetics
1. Menauinol oxidase  72 protons (CYTB_B3)
   4 H+ [cytosol] + 0.5 O2 [cytosol] + Menaquinol 7 [cytosol] => H2O [cytosol] + 4 H+ [extracellular space] + Menaquinone 7 [cytosol]
2. NADH dehydrogenase  Menaquinone 7  no proton (NADH4)
   H+ + NADH + Menaquinone 7 => NAD+ + Menaquinol 7  (cytosol)
   Genes: WP_054730136.1

Purine metabolism
1. Deoxyadenosine kinase (DADNK), EC 2.7.1.76
   ATP + Deoxyadenosine => ADP + DAMP + H+  (cytosol)
   Genes: WP_054727131.1
2. Deoxyguanosine kinase (DGNSK), EC 2.7.1.113, 2.7.1.145, 2.7.1.74
   ATP + Deoxyguanosine => ADP + DGMP + H+  (cytosol)
   Genes: WP_054729141.1

Other Amino Acid Metabolism
1. D amino acid oxidase (DALAOX), EC 1.4.3.3
   D-Alanine + H2O + O2 => Hydrogen peroxide + Ammonium + Pyruvate  (cytosol)
   Genes: WP_054723734.1
2. G glutamyltransferase (GTMLT), EC 2.3.2.2
   L-Alanine + Reduced glutathione => Cys-Gly + 5 L Glutamyl L alanine  (cytosol)
   Genes: WP_054727334.1

Folate biosynthesis
1. Dihydroneopterin aldolase (DHNPA_1)
   Dihydroneopterin => Glycolaldehyde + 2 Amino 4 hydroxy 6 hydroxymethyl 7 8 dihydropteridine  (cytosol)
   Genes: WP_054728063.1

UTP/CTP de novo Synthesis
1. DHORD3, EC 1.3.3.1
   (S)-Dihydroorotate + Menaquinone 6 <=> Orotate + Menaquinol 6  (cytosol)
   Genes: WP_054725227.1

Polyprenyl Metabolism
1. Decaprenyl synthase (DPPS), EC 2.5.1.91
   Farnesyl diphosphate + 7 Isopentenyl diphosphate => 7 Diphosphate + All trans Decaprenyl diphosphate  (cytosol)
   Genes: WP_054729092.1
2. Undecaprenyl-diphosphate synthase (UDPDPS)
   Isopentenyl diphosphate + All trans Decaprenyl diphosphate => Diphosphate + Undecaprenyl diphosphate  (cytosol)
   Genes: WP_054729092.1

Fatty Acid Metabolism
1. Fatty acid synthase  n C181 (FAS181)
   4 H+ + Hexadecanoate (n-C16:0) + Malonyl-CoA + 3 NADPH + O2 => CO2 + CoA + 3 H2O + 3 NADP+ + Octadecenoate (n-C18:1)  (cytosol)
2. FAO10
   ATP + 9 CoA + 7 FAD + 8 H2O + 8 NAD+ + Octadecenoate (n-C18:1) => 9 Acetyl-CoA + AMP + 7 FADH2 + 8 H+ + 8 NADH + Diphosphate  (cytosol)

Membrane Metabolism
1. GGLUCT2
   5 L Glutamyl L alanine => L-Alanine + 5-Oxoproline  (cytosol)

Glucan Metabolism
1. Glucan hydrolysis by beta-1,4- and beta-1,3 glucosidase (GLS)
   3 H2O + Beta-1,3/1,4-glucan (Barley, n=4, Glc beta1->3,4 Glc) => 4 D-Glucose  (cytosol)
   Genes: WP_082379269.1
2. Glucan hydrolysis by beta-1,4- and beta-1,3 glucosidase (GLS2)
   5 H2O + Beta-1,3/1,4-glucan (Barley, n=6, Glc beta1->3,4 Glc) => 6 D-Glucose  (cytosol)
   Genes: WP_082379269.1

Glyoxylate Metabolism
1. Glyoxalate carboligase (GLXCL), EC 4.1.1.47
   2 Glyoxylate + H+ => 2-Hydroxy-3-oxopropanoate + CO2  (cytosol)
2. Glycerate kinase (GLYCK), EC 2.7.1.31
   ATP + (R)-Glycerate => 3-Phospho-D-glycerate + ADP + H+  (cytosol)
   Genes: WP_054728588.1

Glycogen Metabolism
1. Glycogen hydrolysis by samylases (GLYCOe)
   1124 H2O + Glycogen (n=1500 repeat units) (glc alpha 1,4/6 glc) => 750 D-Glucose + 375 Maltose  (extracellular space)
   Genes: WP_054725896.1

Calvin cycle/Pentose phosphate pathway
1. Glyoxalase I; Ni-dependent (GLYOX_1), EC 4.4.1.5
   (R)-S-Lactoylglutathione <=> Reduced glutathione + Methylglyoxal  (cytosol)

Butanoate metabolism
1. HCO3 equilibration reaction (HCO3E), EC 4.2.1.1
   CO2 + H2O <=> H+ + Bicarbonate  (cytosol)
   Genes: WP_054727447.1 or WP_054727449.1 or WP_054728251.1 (can also be spontaneous)

Terpenoid backbone biosynthesis
1. Hydroxymethylglutaryl-CoA lyase (HMGL), EC 4.1.3.4
   Hydroxymethylglutaryl CoA => Acetoacetate + Acetyl-CoA  (cytosol)
   Genes: WP_054725222.1

Fatty acid elongation
1. B-ketoacyl synthetase (palmitate, n-C16:0) (KAS8), EC 2.3.1.85
   Acetyl-CoA + 20 H+ + 7 Malonyl-CoA + 14 NADPH => 7 CO2 + 8 CoA + 6 H2O + Hexadecanoate (n-C16:0) + 14 NADP+  (cytosol)
   Genes: WP_054726280.1 and WP_054728208.1

Respiratory chain
1. LDH D1 (LDH_D1)
   D-Lactate + Menaquinone 6 => Pyruvate + Menaquinol 6  (cytosol)
   Genes: WP_098946191.1

Laminarine Metabolism
1. Laminaribiase (LMN2)
   H2O + Laminaribiose => 2 D-Glucose  (cytosol)
   Genes: WP_082379269.1

Other
1. Ammomnium proton dissociation (NH3c)
   H+ + Ammonia <=> Ammonium  (cytosol)
   Genes: none (spontaneous)

Biomass and maintenance functions
1. Nucleoside-triphosphatase (ATP) (NTP1), EC 3.6.4.9
   ATP + H2O => ADP + H+ + Phosphate  (cytosol)
   Genes: WP_054726648.1 or WP_054729639.1 or WP_054730823.1
2. ATP maintenance requirement (ATPM), EC 3.6.1.15, 3.6.1.3, 3.6.1.5
   ATP + H2O => ADP + H+ + Phosphate  (cytosol)
   Genes: none (spontaneous)

Nitrite metabolism
1. NTRARz
   Nitrate + Reduced thioredoxin => H2O + Nitrite + Oxidized thioredoxin  (cytosol)
   Genes: WP_054724438.1

Glutathione metabolism
1. 5-Oxoproline amidohydrolase (ATP-hydrolysing) (ir) (OPAH), EC 3.5.2.9
   ATP + 2 H2O + 5-Oxoproline => ADP + L-Glutamate + H+ + Phosphate  (cytosol)

Aromatic Acid Breakdown
1. Phenylacetic acid transport via outer membrane porin (PACt1)
   Phenylacetic acid [extracellular space] <=> Phenylacetic acid [periplasm]
   Genes: WP_082379429.1

Gluconeogenesis
1. Pyruvate dehydrogenase (lipoamide) (PDHa), EC 1.2.4.1
   H+ + Pyruvate + Lipoamide => CO2 + S-Acetyldihydrolipoamide  (cytosol)
   Genes: WP_054724743.1
2. Pyruvate dehydrogenase (dihydrolipoamide) reversible (PDHbr), EC 2.3.1.12
   CoA + S-Acetyldihydrolipoamide <=> Acetyl-CoA + Dihydrolipoamide  (cytosol)

Respiration
1. Polyphosphate kinase (PPK2r)
   ATP + Diphosphate => ADP + Inorganic triphosphate  (cytosol)
   Genes: WP_054724190.1 or WP_054725093.1
2. Polyphosphate kinase (PPKr)
   ATP + Phosphate => ADP + Diphosphate  (cytosol)
   Genes: WP_054724190.1 or WP_054725093.1

Vitamin B6 metabolism
1. Pyridoxine oxidase (PYDXNO), EC 1.4.3.5
   O2 + Pyridoxine => Hydrogen peroxide + Pyridoxal  (cytosol)
   Genes: WP_054724163.1 or WP_054724839.1

Pyridoxine Metabolism
1. Pyridoxal oxidase (PYDXO), EC 1.4.3.5
   2 Hydrogen peroxide + Pyridoxamine => 2 H2O + Ammonium + 0.5 O2 + Pyridoxal  (cytosol)
   Genes: WP_054724163.1

Alternate Carbon source
1. Raffinose hydrolase (RAFHpp), EC 3.2.1.26
   H2O + Raffinose => D-Fructose + Melibiose  (periplasm)

Fructose and mannose metabolism
1. L-rhamnose transport via proton symport (RMNt)
   H+ [extracellular space] + L-Rhamnose [extracellular space] => H+ [cytosol] + L-Rhamnose [cytosol]

Glycogen and sucrose metabolism
1. Sucrose phosphate synthase (SPS), EC 2.4.1.14
   D-Fructose 6-phosphate + UDPglucose => H+ + Sucrose 6-phosphate + UDP  (cytosol)
   Genes: WP_054726923.1

SUCC transport
1. Succinate transport via ABC system (SUCCabc)
   ATP [cytosol] + H2O [cytosol] + Succinate [extracellular space] => ADP [cytosol] + H+ [cytosol] + Phosphate [cytosol] + Succinate [cytosol]
   Genes: WP_082379343.1

Sulfur metabolism
1. Thiosulfate Reductase (TSULR3e), EC 2.8.1.3
   2 Reduced glutathione + Thiosulfate <=> Oxidized glutathione + Hydrogen sulfide + Sulfite  (cytosol)
2. Sulfite reductase (NADPH2) (SULRi), EC 1.8.1.2
   5 H+ + 3 NADPH + Sulfite => 3 H2O + Hydrogen sulfide + 3 NADP+  (cytosol)
   Genes: WP_054726700.1 and WP_054730335.1

Cofactor and Prosthetic Group Metabolism
1. Hydrogen peroxide reductase (thioredoxin) (THIORDXi), EC 1.11.1.16
   Hydrogen peroxide + Reduced thioredoxin => 2 H2O + Oxidized thioredoxin  (cytosol)
   Genes: (WP_054724402.1 and WP_054728802.1) or (WP_054724402.1 and WP_054729165.1)

Aminosugar metabolism
1. UDP-N-acetyl-D-glucosamine 2-epimerase (Hydrolysis) (UAG2EMA), EC 5.1.3.7
   H2O + UDP-N-acetyl-D-glucosamine => N-Acetyl-D-mannosamine + H+ + UDP  (cytosol)
   Genes: WP_054725614.1

UREA CYCLE
1. Urease (UREA), EC 3.5.1.5
   2 H+ + H2O + Urea => CO2 + 2 Ammonium  (cytosol)